One subsystem of iLF82_1304 (pascalaldo/bigg_models_data), a genome-scale metabolic model of an organism or community that the file does not name: 20 reactions and 5 genes.

1. deoxyribose transport via diffusion extracellular to periplasm
   2-Deoxy-D-ribose [extracellular space] <=> 2-Deoxy-D-ribose [periplasm]
   Genes: LF82_1658 or LF82_1563 or LF82_1560

2. 3 Phospho D glycerate transport via diffusion extracellular to periplasm
   3-Phospho-D-glycerate [extracellular space] <=> 3-Phospho-D-glycerate [periplasm]
   Genes: LF82_1658 or LF82_1563 or LF82_1560

3. Salmochelin SX via diffusion extracellular to periplasm
   Salmochelin-SX [extracellular space] <=> Salmochelin-SX [periplasm]
   Genes: LF82_1658 or LF82_1563 or LF82_1560

4. citrate transport via diffusion extracellular to periplasm
   Isocitrate [extracellular space] <=> Isocitrate [periplasm]
   Genes: LF82_1658 or LF82_1563 or LF82_1560

5. L cystine transport via diffusion extracellular to periplasm
   L-Cystine [extracellular space] <=> L-Cystine [periplasm]
   Genes: LF82_1658 or LF82_1563 or LF82_1560

6. Oxaloacetate transport via diffusion extracellular to periplasm, EC 5.3.2.2
   Oxaloacetate [extracellular space] <=> Oxaloacetate [periplasm]
   Genes: LF82_1563 or LF82_1658 or LF82_1560

7. Tetrathionate transport via diffusion extracellular to periplasm
   Tetrathionate [extracellular space] <=> Tetrathionate [periplasm]
   Genes: LF82_1658 or LF82_1563 or LF82_1560

8. D Tagatose transport via diffusion extracellular to periplasm
   D-Tagatose [extracellular space] <=> D-Tagatose [periplasm]
   Genes: LF82_1658 or LF82_1563 or LF82_1560

9. cisaconitat transport via diffusion extracellular to periplasm
   cis-Aconitate [extracellular space] <=> cis-Aconitate [periplasm]
   Genes: LF82_1658 or LF82_1563 or LF82_1560

10. Aminoimidazole riboside transport via diffusion extracellular to periplasm
   Aminoimidazole-riboside [extracellular space] <=> Aminoimidazole-riboside [periplasm]
   Genes: LF82_1658 or LF82_1563 or LF82_1560

11. AEP transport via diffusion extracellular to periplasm
   2-Aminoethylphosphonate [extracellular space] <=> 2-Aminoethylphosphonate [periplasm]
   Genes: LF82_1658 or LF82_1563 or LF82_1560

12. D Glycerate 2 phosphate transport via diffusion extracellular to periplasm
   D-Glycerate-2-phosphate [extracellular space] <=> D-Glycerate-2-phosphate [periplasm]
   Genes: LF82_1658 or LF82_1563 or LF82_1560

13. Formamide transport via diffusion extracellular to periplasm
   Formamide [extracellular space] <=> Formamide [periplasm]
   Genes: LF82_1658 or LF82_1563 or LF82_1560

14. cellobiose transport transport via diffusion extracellular to periplasm
   cellobiose [extracellular space] <=> Cellobiose [periplasm]
   Genes: LF82_1658 or LF82_1561 or LF82_1563 or LF82_1560

15. cellobiose transport via permease
   Cellobiose [periplasm] => Cellobiose [cytosol]
   Genes: LF82_254

16. 3 hydroxyphenylacetic acid transport via diffusion extracellular to periplasm
   3 Hydroxyphenylacetic acid [extracellular space] <=> 3 Hydroxyphenylacetic acid [periplasm]
   Genes: LF82_1658 or LF82_1561 or LF82_1563 or LF82_1560

17. D Galactosamine transport transport via diffusion extracellular to periplasm
   D Galactosamine [extracellular space] <=> D Galactosamine [periplasm]
   Genes: LF82_1658 or LF82_1561 or LF82_1563 or LF82_1560

18. Salicin transport transport via diffusion extracellular to periplasm
   Salicin [extracellular space] <=> Salicin [periplasm]
   Genes: LF82_1658 or LF82_1561 or LF82_1563 or LF82_1560

19. Salicin transport via permease
   Salicin [periplasm] => Salicin [cytosol]
   Genes: LF82_254

20. raffinose transport transport via diffusion extracellular to periplasm
   Raffinose [extracellular space] <=> Raffinose [periplasm]
   Genes: LF82_1658 or LF82_1561 or LF82_1563 or LF82_1560

Genes: LF82_1658, LF82_1563, LF82_1560, LF82_1561, LF82_254

Subsystem: Transport Outer Membrane Porin